One subsystem of Path2Models BMID000000140357, a genome-scale metabolic model of Selenomonas ruminantium subsp. lactilytica (strain NBRC 103574 / TAM6421): 1 reaction and 1 gene.
The model assigns no subsystems; reactions are grouped by the KEGG pathway of their KEGG reaction, so a group may be only a fragment of its pathway. Arrows are two-way because the pipeline did not curate directions.

- H2O + Benzoyl phosphate <=> 2 H(+) + benzoate + phosphate in the intracellular. Benzoyl phosphate phosphohydrolase (EC 3.6.1.7), encoded by SELR_15320.

Subsystem: Aminobenzoate degradation